Gut microbiome atlas model msp_0107: Valine, leucine and isoleucine biosynthesis
Organism: Anaerostipes hadrus 1 (metagenomic species pangenome msp_0107)
13 reactions.
The model file names no subsystems; reactions are grouped by the subsystem or pathway that their identifiers have in BiGG, VMH, KEGG or MetaCyc, so a group may be only a fragment of its pathway.

1. rxn00735, EC 1.1.1.85
   NADH + CO2 + 2-Oxobutyrate ⇌ NAD + D-erythro-3-Methylmalate  (cytosol)

2. rxn02751
   H2O + Citraconate ⇌ D-erythro-3-Methylmalate  (cytosol)

3. L-Valine:pyruvate aminotransferase, EC 2.6.1.66
   Pyruvate + L-Valine ⇌ L-Alanine + 3-Methyl-2-oxobutanoate  (cytosol)

4. 3-Carboxy-3-hydroxy-4-methylpentanoate 3-methyl-2-oxobutanoate-lyase, EC 2.3.3.13, 4.1.3.12
   H2O + Acetyl-CoA + 3-Methyl-2-oxobutanoate → CoA + H+ + 2-Isopropylmalate  (cytosol)

5. 2-Isopropylmalate hydro-lyase, EC 4.2.1.33
   2-Isopropylmalate ⇌ H2O + 2-Isopropylmaleate  (cytosol)

6. 3-Isopropylmalate hydro-lyase, EC 4.2.1.33
   3-Isopropylmalate ⇌ H2O + 2-Isopropylmaleate  (cytosol)

7. (R)-2-Methylmalate hydro-lyase, EC 4.2.1.35
   D-Citramalate ⇌ H2O + Citraconate  (cytosol)

8. 3-Isopropylmalate:NAD+ oxidoreductase, EC 1.1.1.85
   NAD + 3-Isopropylmalate ⇌ NADH + H+ + 2-isopropyl-3-oxosuccinate  (cytosol)

9. (R)-2,3-Dihydroxy-3-methylbutanoate:NADP+ oxidoreductase, EC 1.1.1.86
   NADPH + H+ + 2-Oxo-3-hydroxyisovalerate → NADP + 2,3-Dihydroxy-isovalerate  (cytosol)

10. 2-aceto-2-hydroxybutanoate synthase, EC 4.1.3.18
   Pyruvate + H+ + 2-Oxobutyrate → CO2 + 2-Aceto-2-hydroxybutanoate  (cytosol)

11. (S)-2-Aceto-2-hydroxybutanoate:NADP+ oxidoreductase (isomerizing), EC 1.1.1.86, 5.4.99.3
   2-Aceto-2-hydroxybutanoate ⇌ (R)-3-Hydroxy-3-methyl-2-oxopentanoate  (cytosol)

12. (R)-2,3-Dihydroxy-3-methylpentanoate:NADP+ oxidoreductase, EC 1.1.1.86
   NADPH + H+ + (R)-3-Hydroxy-3-methyl-2-oxopentanoate → NADP + 2,3-Dihydroxy-3-methylvalerate  (cytosol)

13. (R)-2,3-Dihydroxy-3-methylpentanoate hydro-lyase, EC 4.2.1.9
   2,3-Dihydroxy-3-methylvalerate → H2O + 3MOP  (cytosol)